One subsystem of 626937.26 (emmamglass/ProbioticsAndWomensHealth), a genome-scale metabolic model of Christensenella minuta: 4 reactions and 6 genes.
The model file names no subsystems; reactions are grouped by the subsystem or pathway that their identifiers have in BiGG, VMH, KEGG or MetaCyc, so a group may be only a fragment of its pathway.
Gene identifiers with a prefix, such as gym:GYMC10_6265, appear to be sequence matches in KEGG and can belong to other species.

- 5-Amino-6--5-phosphoribitylaminouracil + H2O → 4--1-D-Ribitylamino-5-aminouracil + Phosphate in the cytosol. 5-amino-6-(5-phosphoribitylamino)uracil phosphatase (EC 3.1.3.-, 3.1.3.104), encoded by gym:GYMC10_6265 or dho:Dia5BBH33_04970 or erm:EYR00_04730 or ocn:CUC15_14390.
- Riboflavin + ATP ⇌ ADP + FMN in the cytosol. ATP:riboflavin 5'-phosphotransferase (EC 2.7.1.26), encoded by sbr:SY1_23010 or cmiu:B1H56_03435.
- ATP + FMN → PPi + FAD in the cytosol. ATP:FMN adenylyltransferase (EC 2.7.7.2), encoded by sbr:SY1_23010 or cmiu:B1H56_03435.
- H2O + FMN → Phosphate + H+ + Riboflavin in the cytosol. Fmn Hydrolase (EC 3.1.3.-, 3.1.3.102, 3.1.3.2), encoded by erm:EYR00_04730.

Genes: gym:GYMC10_6265, dho:Dia5BBH33_04970, erm:EYR00_04730, ocn:CUC15_14390, sbr:SY1_23010, cmiu:B1H56_03435

Subsystem: Riboflavin metabolism